One subsystem of NausubeliERTm2 (maureencarey/paradigm), a genome-scale metabolic model of an organism or community that the file does not name: 4 reactions and 4 genes.
The model file names no subsystems; reactions are grouped by the subsystem or pathway that their identifiers have in BiGG, VMH, KEGG or MetaCyc, so a group may be only a fragment of its pathway.

reaction | equation | compartment | EC | gene rule | PMID
Sulfate adenylyltransferase | ATP + H+ + Sulfate => Adenosine 5'-phosphosulfate + Diphosphate | cytosol | 2.7.7.4 | NERG_01278-t26_1-p1 | -
Adenosine monophosphate deaminase | AMP + H2O + H+ => IMP + Ammonium | cytosol | 3.5.4.6, 3.5.4.17 | NERG_01594-t26_1-p1 | -
Nucleoside-diphosphate kinase (ATP dIDP) | ATP + DIDP; 2'-deoxyinosine-5'-diphosphate(3-) => ADP + DITP(4-) | cytosol | 2.7.4.6 | NERG_01480-t26_1-p1 | -
IDP-apyrase | H2O + IDP => H+ + IMP + Phosphate | cytosol | 3.6.1.64, 3.6.1.5, 3.6.1.6 | NERG_02054-t26_1-p1 | -

Genes: NERG_01278-t26_1-p1, NERG_01594-t26_1-p1, NERG_01480-t26_1-p1, NERG_02054-t26_1-p1

Subsystem: Nucleotides